One subsystem of Cecum.out.p_ctg.gfa.seq.fa.len.linear.fa.bin.510 (ParkinsonLab/ChickenGIT_modeling), a genome-scale metabolic model of an organism or community that the file does not name: 7 reactions and 1 gene.

- H2O + Acetamide => NH3 + Acetate in the cytosol. Acetamide amidohydrolase (EC 3.5.1.4), encoded by sequence_2_166184_167638. KEGG R00321; MetaNetX MNXR95815.
- H2O + H+ + 2-Phenylacetamide => NH3 + PACT in the cytosol. 2-phenylacetamide amidohydrolase (EC 3.5.1.4), encoded by sequence_2_166184_167638. KEGG R02540; MetaNetX MNXR95813.
- H2O + Indole-3-acetamide => NH3 + Indoleacetate in the cytosol. Indole-3-acetamide amidohydrolase (EC 3.5.1.4), encoded by sequence_2_166184_167638. KEGG R03096; MetaNetX MNXR95814.
- H2O + 4-Guanidinobutanamide => NH3 + 4-Guanidinobutanoate in the cytosol. 4-Guanidinobutanamide amidohydrolase (EC 3.5.1.4), encoded by sequence_2_166184_167638. KEGG R03180; MetaNetX MNXR95812.
- H2O + Acrylamide => NH3 + Acrylate in the cytosol. AMID5 (EC 3.5.1.4), encoded by sequence_2_166184_167638. KEGG R05551; MetaNetX MNXR95816.
- H2O + Benzamide => NH3 + Benzoate in the cytosol. Acylamide aminohydrolase (EC 3.5.1.4), encoded by sequence_2_166184_167638. KEGG R05590; MetaNetX MNXR109702.
- H2O + Monocarboxylic acid amide => NH3 + Carboxylic acid in the cytosol. Monocarboxylic acid amide amidohydrolase (EC 3.5.1.4), encoded by sequence_2_166184_167638. KEGG R03909; MetaNetX MNXR108518.

Subsystem: indole-3-acetate biosynthesis III (bacteria)